Carbon fixation in photosynthetic organisms - Listeria monocytogenes J0161
KEGG pathway lmj00710
Organism: Listeria monocytogenes J0161 (Prokaryotes > Bacteria > Bacilli > Listeria)
The steps and any description are KEGG's general ones. This genome's genes are matched to them by orthology.
Class: Metabolism > Energy metabolism

[Reductive pentose phosphate cycle (Calvin cycle) (module M00165, partly present)]
(1) CO2 + D-Ribulose 1,5-bisphosphate => 3-Phospho-D-glycerate. Reaction R00024. No gene is listed for this step.
(2) 3-Phospho-D-glycerate => 3-Phospho-D-glyceroyl phosphate. ATP + 3-Phospho-D-glycerate <=> ADP + 3-Phospho-D-glyceroyl phosphate (R01512, EC 2.7.2.3). Catalysed by phosphoglycerate kinase: LMOG_02406.
(3) 3-Phospho-D-glyceroyl phosphate => D-Glyceraldehyde 3-phosphate. D-Glyceraldehyde 3-phosphate + Orthophosphate + NAD+ <=> 3-Phospho-D-glyceroyl phosphate + NADH + H+ (R01061, EC 1.2.1.12). Catalysed by glyceraldehyde 3-phosphate dehydrogenase (phosphorylating): LMOG_02405.
(4) D-Glyceraldehyde 3-phosphate <=> Glycerone phosphate (R01015, EC 5.3.1.1). Catalysed by triosephosphate isomerase (TIM): LMOG_02407, LMOG_02738.
(5) D-Glyceraldehyde 3-phosphate + Glycerone phosphate => D-Fructose 1,6-bisphosphate. D-Fructose 1,6-bisphosphate <=> Glycerone phosphate + D-Glyceraldehyde 3-phosphate (R01068, EC 4.1.2.13). Catalysed by fructose-bisphosphate aldolase, class II: LMOG_01082, LMOG_01083, LMOG_02723.
(6) D-Fructose 1,6-bisphosphate => D-Fructose 6-phosphate. D-Fructose 1,6-bisphosphate + H2O <=> D-Fructose 6-phosphate + Orthophosphate (R00762, EC 3.1.3.11). Catalysed by fructose-1,6-bisphosphatase III: LMOG_00908.
(7) D-Fructose 6-phosphate + D-Glyceraldehyde 3-phosphate <=> D-Erythrose 4-phosphate + D-Xylulose 5-phosphate (R01067, EC 2.2.1.1). Catalysed by transketolase: LMOG_00406, LMOG_00688, LMOG_00689, LMOG_01847, LMOG_02490, LMOG_02742.
(8) D-Erythrose 4-phosphate + Glycerone phosphate => Sedoheptulose 1,7-bisphosphate. Sedoheptulose 1,7-bisphosphate <=> Glycerone phosphate + D-Erythrose 4-phosphate (R01829, EC 4.1.2.13). Catalysed by fructose-bisphosphate aldolase, class II: LMOG_01082, LMOG_01083, LMOG_02723.
(9) From the product of step 7: D-Erythrose 4-phosphate + D-Fructose 6-phosphate => Sedoheptulose 7-phosphate + D-Glyceraldehyde 3-phosphate. Sedoheptulose 7-phosphate + D-Glyceraldehyde 3-phosphate <=> D-Erythrose 4-phosphate + D-Fructose 6-phosphate (R08575, EC 2.2.1.2). Catalysed by transaldolase: LMOG_01754, LMOG_02741.
(10) From the product of step 8: Sedoheptulose 1,7-bisphosphate => Sedoheptulose 7-phosphate. Reaction R01845. No gene is listed for this step.
(11) Sedoheptulose 7-phosphate + D-Glyceraldehyde 3-phosphate <=> D-Ribose 5-phosphate + D-Xylulose 5-phosphate (R01641, EC 2.2.1.1). Catalysed by transketolase: LMOG_00406, LMOG_00688, LMOG_00689, LMOG_01847, LMOG_02490, LMOG_02742.
(12) D-Ribose 5-phosphate <=> D-Ribulose 5-phosphate (R01056, EC 5.3.1.6). Catalysed by ribose 5-phosphate isomerase A: LMOG_00751; ribose 5-phosphate isomerase B: LMOG_01832, LMOG_01845, LMOG_01999, LMOG_02268, LMOG_02739.
(13) From the product of step 11: D-Xylulose 5-phosphate => D-Ribulose 5-phosphate. D-Ribulose 5-phosphate <=> D-Xylulose 5-phosphate (R01529, EC 5.1.3.1). Catalysed by ribulose-phosphate 3-epimerase: LMOG_01422, LMOG_01846, LMOG_01848, LMOG_02000, LMOG_02261, LMOG_02267.
(14) D-Ribulose 5-phosphate => D-Ribulose 1,5-bisphosphate. Reaction R01523. No gene is listed for this step.

[Further reactions]
  Pyruvate => Phosphoenolpyruvate. ATP + Pyruvate + Orthophosphate <=> AMP + Phosphoenolpyruvate + Diphosphate (R00206, EC 2.7.9.1). Catalysed by pyruvate, orthophosphate dikinase: LMOG_01374.
